Dioxin degradation in Clostridium tetani (strain Massachusetts / E88)
Subsystem of Path2Models BMID000000140941, a genome-scale metabolic model of Clostridium tetani (strain Massachusetts / E88). It holds 2 reactions and 4 genes.
The model assigns no subsystems; reactions are grouped by the KEGG pathway of their KEGG reaction, so a group may be only a fragment of its pathway. Arrows are two-way because the pipeline did not curate directions.

1. acetaldehyde:NAD+ oxidoreductase (CoA-acetylating), EC 1.2.1.10
   H(+) + NADH(2-) + acetyl-CoA(4-) <=> CoA + acetaldehyde + NAD(+)  (intracellular)
   Genes: adhE or CTC_RS07465 or MetaCyc_GJAM_1329_MONOMER or MetaCyc_GJAM_1994_MONOMER

2. 4-Oxalocrotonate carboxy-lyase, EC 4.1.1.77
   H(+) + (3E)-2-oxohex-3-enedioate <=> CO(2) + 2-Hydroxy-2,4-pentadienoate  (intracellular)